Pathway: Valine, leucine and isoleucine degradation - Escherichia coli W
KEGG pathway elw00280
Organism: Escherichia coli W (Prokaryotes > Bacteria > Enterobacteria > Escherichia)
The steps and any description are KEGG's general ones. This genome's genes are matched to them by orthology.
Class: Metabolism > Amino acid metabolism

[Reactions]
- L-Leucine <=> 4-Methyl-2-oxopentanoate. L-Leucine + 2-Oxoglutarate <=> 4-Methyl-2-oxopentanoate + L-Glutamate (R01090, EC 2.6.1.42). Catalysed by branched-chain amino acid aminotransferase: ilvE (ECW_m4069).
- Enzyme N6-(dihydrolipoyl)lysine => Enzyme N6-(lipoyl)lysine. Enzyme N6-(dihydrolipoyl)lysine + NAD+ <=> Enzyme N6-(lipoyl)lysine + NADH + H+ (R07618, EC 1.8.1.4). Catalysed by dihydrolipoyl dehydrogenase: lpd (ECW_m0113).
- (R)-Methylmalonyl-CoA <=> Succinyl-CoA (R00833, EC 5.4.99.2). Catalysed by methylmalonyl-CoA mutase: scpA (ECW_m3172).
- 2-Methylbut-2-enoyl-CoA => (2S,3S)-3-Hydroxy-2-methylbutanoyl-CoA. (2S,3S)-3-Hydroxy-2-methylbutanoyl-CoA <=> 2-Methylbut-2-enoyl-CoA + H2O (R04204, EC 4.2.1.17). Catalysed by enoyl-CoA hydratase: paaA (ECW_m1527); 3-hydroxyacyl-CoA dehydrogenase / enoyl-CoA hydratase / 3-hydroxybutyryl-CoA epimerase: fadJ (ECW_m2529); 3-hydroxyacyl-CoA dehydrogenase / enoyl-CoA hydratase / 3-hydroxybutyryl-CoA epimerase / enoyl-CoA isomerase: fadB (ECW_m4146).
- (2S,3S)-3-Hydroxy-2-methylbutanoyl-CoA <=> 2-Methylacetoacetyl-CoA. (2S,3S)-3-Hydroxy-2-methylbutanoyl-CoA + NAD+ <=> 2-Methylacetoacetyl-CoA + NADH + H+ (R04203, EC 1.1.1.35). Catalysed by 3-hydroxyacyl-CoA dehydrogenase / enoyl-CoA hydratase / 3-hydroxybutyryl-CoA epimerase: fadJ; 3-hydroxyacyl-CoA dehydrogenase / enoyl-CoA hydratase / 3-hydroxybutyryl-CoA epimerase / enoyl-CoA isomerase: fadB.
- 2-Methylacetoacetyl-CoA => Propanoyl-CoA + Acetyl-CoA. Propanoyl-CoA + Acetyl-CoA <=> CoA + 2-Methylacetoacetyl-CoA (R00927, EC 2.3.1.16). Catalysed by acetyl-CoA acyltransferase: fadI (ECW_m2530), fadA (ECW_m4145).
- Acetyl-CoA <=> Acetoacetyl-CoA. 2 Acetyl-CoA <=> CoA + Acetoacetyl-CoA (R00238, EC 2.3.1.16, 2.3.1.9). Catalysed by acetyl-CoA C-acetyltransferase: yqeF (ECW_m3089); acetyl-CoA acyltransferase: fadI, fadA.
- 2-Methylprop-2-enoyl-CoA => (S)-3-Hydroxyisobutyryl-CoA. 2-Methylprop-2-enoyl-CoA + H2O <=> (S)-3-Hydroxyisobutyryl-CoA (R04224, EC 4.2.1.17). Catalysed by enoyl-CoA hydratase: paaA; 3-hydroxyacyl-CoA dehydrogenase / enoyl-CoA hydratase / 3-hydroxybutyryl-CoA epimerase: fadJ; 3-hydroxyacyl-CoA dehydrogenase / enoyl-CoA hydratase / 3-hydroxybutyryl-CoA epimerase / enoyl-CoA isomerase: fadB.
- 3-Methylcrotonyl-CoA <=> 3-Hydroxyisovaleryl-CoA. 3-Hydroxyisovaleryl-CoA <=> 3-Methylcrotonyl-CoA + H2O (R04137, EC 4.2.1.17). Catalysed by enoyl-CoA hydratase: paaA; 3-hydroxyacyl-CoA dehydrogenase / enoyl-CoA hydratase / 3-hydroxybutyryl-CoA epimerase: fadJ; 3-hydroxyacyl-CoA dehydrogenase / enoyl-CoA hydratase / 3-hydroxybutyryl-CoA epimerase / enoyl-CoA isomerase: fadB.
- L-Valine <=> 3-Methyl-2-oxobutanoic acid. L-Valine + 2-Oxoglutarate <=> 3-Methyl-2-oxobutanoic acid + L-Glutamate (R01214, EC 2.6.1.42). Catalysed by branched-chain amino acid aminotransferase: ilvE.
- L-Isoleucine <=> (S)-3-Methyl-2-oxopentanoic acid. L-Isoleucine + 2-Oxoglutarate <=> (S)-3-Methyl-2-oxopentanoic acid + L-Glutamate (R02199, EC 2.6.1.42). Catalysed by branched-chain amino acid aminotransferase: ilvE.
- L-3-Aminoisobutanoate <=> (S)-Methylmalonate semialdehyde. L-3-Aminoisobutanoate + 2-Oxoglutarate <=> (S)-Methylmalonate semialdehyde + L-Glutamate (R04188, EC 2.6.1.22). Catalysed by 4-aminobutyrate aminotransferase / (S)-3-amino-2-methylpropionate transaminase / 5-aminovalerate transaminase: gabT (ECW_m2859).

[Compounds on the reference map, across all species]
Acetyl-CoA; Thiamin diphosphate; Succinyl-CoA; Propanoyl-CoA; L-Leucine; 3-Methyl-2-oxobutanoic acid; Acetoacetate; L-Valine; 4-Methyl-2-oxopentanoate; Acetoacetyl-CoA; 2-Methyl-3-oxopropanoate; (S)-3-Hydroxy-3-methylglutaryl-CoA; L-Isoleucine; 2-Methylpropanoyl-CoA; (S)-3-Methyl-2-oxopentanoic acid; (S)-Methylmalonyl-CoA; (R)-3-Amino-2-methylpropanoate; (R)-Methylmalonyl-CoA; Methylmalonate; 3-Methylbutanoyl-CoA; 3-Methylcrotonyl-CoA; 3-Methylglutaconyl-CoA; L-3-Aminoisobutanoate; 2-Methylacetoacetyl-CoA; 2-Methylbut-2-enoyl-CoA; 2-Methylprop-2-enoyl-CoA; (2S,3S)-3-Hydroxy-2-methylbutanoyl-CoA; Branched chain fatty acid; 3-Hydroxyisovaleryl-CoA; (S)-3-Hydroxyisobutyryl-CoA; (S)-3-Hydroxyisobutyrate; (S)-Methylmalonate semialdehyde; Enzyme N6-(lipoyl)lysine; Enzyme N6-(dihydrolipoyl)lysine; 3-Methyl-1-hydroxybutyl-ThPP; [Dihydrolipoyllysine-residue (2-methylpropanoyl)transferase] S-(3-methylbutanoyl)dihydrolipoyllysine; 2-Methyl-1-hydroxypropyl-ThPP; [Dihydrolipoyllysine-residue (2-methylpropanoyl)transferase] S-(2-methylpropanoyl)dihydrolipoyllysine; 2-Methyl-1-hydroxybutyl-ThPP; [Dihydrolipoyllysine-residue (2-methylpropanoyl)transferase] S-(2-methylbutanoyl)dihydrolipoyllysine; (S)-2-Methylbutanoyl-CoA; 3-Hydroxyisovalerate

[Related pathways]
- Citrate cycle (TCA cycle); Pyrimidine metabolism; Valine, leucine and isoleucine biosynthesis; Propanoate metabolism; Terpenoid backbone biosynthesis
